One subsystem of Path2Models BMID000000142496, a genome-scale metabolic model of Tistrella mobilis (strain KA081020-065): 12 reactions and 28 genes.
The model assigns no subsystems; reactions are grouped by the KEGG pathway of their KEGG reaction, so a group may be only a fragment of its pathway. Arrows are two-way because the pipeline did not curate directions.

1. (S)-3-Hydroxybutanoyl-CoA hydro-lyase, EC 4.2.1.-, 4.2.1.116, 4.2.1.17, 4.2.1.55
   H2O + crotonoyl-CoA(4-) ⇌ (S)-3-hydroxybutanoyl-CoA(4-)  (intracellular)
   Genes: TMO_1617 or TMO_2422 or TMO_3563 or TMO_a0447 or TMO_b0241 or TMO_b0434 or TMO_c0833

2. Protocatechuate:oxygen 4,5-oxidoreductase (decyclizing), EC 1.13.11.8
   H(+) + 4-Carboxy-2-hydroxymuconate semialdehyde ⇌ 3,4-dihydroxybenzoate + dioxygen  (intracellular)
   Genes: TMO_b0114 or TMO_b0115

3. Anthranilate,NADH:oxygen oxidoreductase (1,2-hydroxylating, deaminating, decarboxylating), EC 1.14.12.1
   3 H(+) + NADH(2-) + anthranilate + dioxygen ⇌ CO(2) + NH4(+) + catechol + NAD(+)  (intracellular)
   Genes: TMO_a0552 or TMO_a0553 or TMO_a0554 or TMO_a0555 or TMO_b0116

4. Anthranilate,NADPH:oxygen oxidoreductase (1,2-hydroxylating, deaminating, decarboxylating), EC 1.14.12.1
   3 H(+) + anthranilate + dioxygen + NADPH ⇌ CO(2) + NH4(+) + catechol + NADP(+)  (intracellular)
   Genes: TMO_a0552 or TMO_a0553 or TMO_a0554 or TMO_a0555 or TMO_b0116

5. benzoylformate carboxy-lyase (benzaldehyde-forming), EC 4.1.1.7
   H(+) + phenylglyoxylate ⇌ CO(2) + benzaldehyde  (intracellular)
   Genes: TMO_2015

6. 4-Hydroxybenzoylformate carboxy-lyase, EC 4.1.1.7
   H(+) + 4-hydroxyphenylglyoxylate ⇌ CO(2) + 4-hydroxybenzaldehyde  (intracellular)
   Genes: TMO_2015

7. Acylamide aminohydrolase, EC 3.5.1.13, 3.5.1.4, 3.5.5.1
   H2O + benzamide ⇌ NH4(+) + benzoate  (intracellular)
   Genes: TMO_0570 or TMO_1787 or TMO_b0047 or TMO_b0176 or TMO_b0262 or TMO_b0385 or TMO_b0404 or TMO_c0445

8. Benzoyl phosphate phosphohydrolase, EC 3.6.1.7
   H2O + Benzoyl phosphate ⇌ 2 H(+) + benzoate + phosphate  (intracellular)
   Genes: TMO_2596

9. 3-O-Methylgallate:oxygen 4,5-oxidoreductase (decyclizing), EC 1.13.11.-, 1.13.11.8
   H(+) + 2-oxo-2H-pyran-4,6-dicarboxylate + methanol ⇌ 3-O-methylgallate + dioxygen  (intracellular)
   Genes: TMO_b0114 or TMO_b0115

10. 3-O-methylgallate:oxygen 3,4-oxidoreductase (decyclizing), EC 1.13.11.-, 1.13.11.8
   H(+) + 4-carboxy-2-hydroxy-6-methoxy-6-oxohexa-2,4-dienoate ⇌ 3-O-methylgallate + dioxygen  (intracellular)
   Genes: TMO_b0114 or TMO_b0115

11. Gallate:oxygen 4,5-oxidoreductase (decyclizing), EC 1.13.11.57, 1.13.11.8
   2 H(+) + (1E)-4-oxobut-1-ene-1,2,4-tricarboxylate ⇌ dioxygen + gallate  (intracellular)
   Genes: TMO_b0114 or TMO_b0115

12. benzamide hydro-lyase, EC 4.2.1.84
   H2O + benzonitrile ⇌ benzamide  (intracellular)
   Genes: TMO_0454 or TMO_0455 or TMO_b0395 or TMO_b0396

Genes: TMO_1617, TMO_2422, TMO_3563, TMO_a0447, TMO_b0241, TMO_b0434, TMO_c0833, TMO_b0114, TMO_b0115, TMO_a0552, TMO_a0553, TMO_a0554, TMO_a0555, TMO_b0116, TMO_2596, TMO_0454, TMO_0455, TMO_b0395, TMO_b0396, TMO_0570, TMO_1787, TMO_b0047, TMO_b0176, TMO_b0262, TMO_b0385, TMO_b0404, TMO_c0445, TMO_2015

Subsystem: Aminobenzoate degradation